One subsystem of EMBL GEMs Clostridium pasteurianum GL11, a genome-scale metabolic model of Clostridium pasteurianum GL11: 6 reactions and 1 gene.
The model file names no subsystems; reactions are grouped by the subsystem or pathway that their identifiers have in BiGG, VMH, KEGG or MetaCyc, so a group may be only a fragment of its pathway.

1. FMNH2 dependent monooxygenase
   Reduced FMN + O2 + Taurine → Aminoacetaldehyde + FMN + H+ + H2O + Sulfite  (cytosol)

2. Aminoacetaldehyde oxidation
   Aminoacetaldehyde + H2O + NAD+ → Glycine + 2 H+ + NADH  (cytosol)
   Genes: WP_066020483.1

3. Sulfite reductase (ferredoxin dependent)
   8 H+ + Sulfite + 3 Ferredoxin (reduced form 4:2) → 3 H2O + Hydrogen sulfide + 3 Ferredoxin (oxidized form 4:2)  (cytosol)

4. Thiosulfate Reductase, EC 2.8.1.3
   2 Reduced glutathione + Thiosulfate ⇌ Oxidized glutathione + Hydrogen sulfide + Sulfite  (cytosol)

5. Metanesulfonate reductase  NADPH2, EC 1.8.2.2
   3 H2O + 3 NADP+ + Methanethiol ⇌ 4 H+ + Methanesulfonate + 3 NADPH  (cytosol)

6. PAPSSH, EC 3.6.2.2
   H2O + 3'-Phosphoadenylyl sulfate → 2 H+ + Adenosine 3',5'-bisphosphate + Sulfate  (cytosol)

Subsystem: Sulfur metabolism